EMBL GEMs Anaerovorax odorimutans DSM 5092, a genome-scale metabolic model of Anaerovorax odorimutans DSM 5092: subsystems with one or two reactions
The model file names no subsystems; reactions are grouped by the subsystem or pathway that their identifiers have in BiGG, VMH, KEGG or MetaCyc, so a group may be only a fragment of its pathway.

2PG transport
- H+ [extracellular space] + D-Glycerate 2-phosphate [extracellular space] ⇌ D-Glycerate 2-phosphate [cytosol] + H+ [cytosol]. D Glycerate 2 phosphate transport inout via proton symport, no gene assigned.

Benzoate degradation
- CoA + 3-Oxoadipyl-CoA → Acetyl-CoA + Succinyl-CoA in the cytosol. 3-oxoadipyl-CoA thiolase (EC 2.3.1.174), encoded by WP_027400433.1.

Aminosugars metabolism
- N-Acetyl-D-glucosamine 6-phosphate ⇌ N-Acetyl-D-glucosamine 1-phosphate in the cytosol. Phosphoacetylglucosamine mutase (EC 5.4.2.3), no gene assigned.

Vitamins & Cofactor Biosynthesis
- Acyl carrier protein + H2O → Apoprotein + H+ + Pantetheine 4'-phosphate in the cytosol. [acyl-carrier-protein] phosphodiesterase (EC 3.1.4.14), encoded by WP_037372374.1.

Nucleotides
- DAMP + DATP ⇌ 2 DADP in the cytosol. Adenylate kinase (d form), encoded by WP_027399941.1.
- ATP + H+ + Sulfate → Adenosine 5'-phosphosulfate + Diphosphate in the cytosol. Sulfate adenylyltransferase (EC 2.7.7.4), encoded by WP_027398876.1 and WP_037372563.1.

1 2 Propanediol Catabolism
- H+ + NADH + Propanal ⇌ NAD+ + 1-Propanol in the cytosol. Alcohol dehydrogenase Propanal (EC 1.1.1.202), encoded by WP_027398165.1.

Tryptophan metabolism
- H2O + NAD+ + Indole 3 acetaldehyde → 2 H+ + NADH + Indole 3 acetate in the cytosol. Aldehyde dehydrogenase (indole-3-acetaldehyde, NAD) (EC 1.2.1.3), no gene assigned.
- 2-Oxoglutarate + L-Tryptophan ⇌ L-Glutamate + Indolepyruvate in the cytosol. Tryptophan transaminase (EC 2.6.1.27), encoded by WP_027399024.1.

Phenylalanine, tyrosine and tryptophan biosynthesis
- Chorismate + Ammonium → Anthranilate + H+ + H2O + Pyruvate in the cytosol. Anthranilate synthase 2 (EC 4.1.3.27), encoded by WP_027398534.1 and WP_027398535.1.

Urea cycle/amino group metabolism
- L-Arginine + H2O → Ornithine + Urea in the cytosol. Arginase (EC 3.5.3.1), encoded by WP_027399070.1.

Alternate Carbon and Nitrogen source, Amines and Polyamines Metabolism
- Betaine aldehyde + H2O + NADP+ → Glycine betaine + 2 H+ + NADPH in the cytosol. Betaine-aldehyde dehydrogenase (EC 1.2.1.8), no gene assigned.
- H2O + Choline sulfate → Choline + H+ + Sulfate in the cytosol. CHOLINE-SULFATASE-RXN (EC 3.1.6.6), encoded by WP_084145939.1.

Other Amino Acid Metabolism
- Choline + NAD+ → Betaine aldehyde + H+ + NADH in the cytosol. Choline dehydrogenase (EC 1.1.1.1), encoded by WP_027400507.1.

Other function
- Choline + FAD → Betaine aldehyde + FADH2 in the cytosol. Choline dehydrogenase  FAD dependent (EC 1.1.99.1), encoded by WP_051280582.1.

Phenylacetyl-CoA pathway
- CoA + 2 H2O + 1,2-Dihydroxy-1,2-dihydrophenylacetyl-CoA → (3S)-3-Hydroxyadipyl-CoA + Acetyl-CoA + H+ + H2 in the cytosol. 1,2-Dihydroxy-1,2-dihydrophenylacetyl-CoA Hydratase/Isomerase/Ketothiolase complex, no gene assigned.

Fatty acid synthesis
- 3 H+ + Malonyl-[acyl-carrier protein] + 2 NADPH + Octadecanoyl-ACP (n-C18:0ACP) → Acyl carrier protein + CO2 + H2O + 2 NADP+ + Eicosanoyl-ACP (n-C20:0) in the cytosol. Fatty acid biosynthesis (n-C20:0), no gene assigned.

Galactose metabolism
- H2O + Tryptophanyl-beta-D-glucuronide → D-Glucuronate + H+ + L-Tryptophan in the cytosol. Beta-glucuronidase (tryptophanyl), no gene assigned.
- L-Tryptophan + UDP-D-glucuronate ⇌ UDP + Tryptophanyl-beta-D-glucuronide in the cytosol. Glucuronosyltransferase (tryptophanyl), no gene assigned.

Calvin cycle/Pentose phosphate pathway
- (R)-S-Lactoylglutathione ⇌ Reduced glutathione + Methylglyoxal in the cytosol. Glyoxalase I; Ni-dependent (EC 4.4.1.5), encoded by WP_027400252.1.

Glutathione metabolism
- Reduced glutathione + H2O → Cys-Gly + L-Glutamate in the cytosol. Glutathione hydralase (periplasmic) (EC 3.4.19, 3.4.19.13), no gene assigned.

Nitrite metabolism
- 2 H+ + NADH + Hydroxylamine → H2O + NAD+ + Ammonium in the cytosol. Hydroxylamine reductase (EC 1.7.99.1), encoded by WP_027399129.1 or WP_027400100.1.

Citrate cycle (TCA cycle)
- Isocitrate + NAD+ ⇌ 2-Oxoglutarate + CO2 + NADH in the cytosol. Isocitrate dehydrogenase (NAD) (EC 1.1.1.41), encoded by WP_027398196.1.

Starch and sucrose metabolism
- H2O + Maltose → 2 D-Glucose in the cytosol. Alpha glucosidase (EC 3.2.1.20), encoded by WP_027399809.1.

Fructose and mannose metabolism
- GTP + H+ + D-Mannose 1-phosphate → GDP-D-mannose + Diphosphate in the cytosol. Mannose 1 phosphate guanylyltransferase (EC 2.7.7.13), encoded by WP_027400290.1.

Carbohydrates and related molecules
- 2-Methylcitrate ⇌ Methylisocitrate in the cytosol. Methyl cis aconitase, no gene assigned.

Photosynthesis
- H+ + NADPH + 0.5 O2 → H2O + NADP+ in the cytosol. Mehler reaction (EC 1.6.3.2), encoded by WP_027398200.1 or WP_027400080.1.

Nicotinate and nicotinamide metabolism
- H+ + Nicotinate + 5-Phospho-alpha-D-ribose 1-diphosphate → Nicotinate D-ribonucleotide + Diphosphate in the cytosol. NAPRTase (EC 2.4.2.11), encoded by WP_027398750.1.

Biomass and maintenance functions
- ATP + H2O → ADP + H+ + Phosphate in the cytosol. Nucleoside-triphosphatase (ATP) (EC 3.6.4.9), encoded by WP_027398253.1 or WP_027399345.1 or WP_051280879.1.
- ATP + H2O → ADP + H+ + Phosphate in the cytosol. ATP maintenance requirement (EC 3.6.1.15, 3.6.1.3, 3.6.1.5), spontaneous (no gene).

Nitrate Reduction Pathway
- 5 H+ + Nitrite + 2 Ferredoxin (reduced form 4:2) → H2O + 2 Ferredoxin (oxidized form 4:2) + Hydroxylamine in the cytosol. Nitrite Reductase (hydroxylamine forming), no gene assigned.

TCA cycle
- ATP + Bicarbonate + Pyruvate → ADP + H+ + Oxaloacetate + Phosphate in the cytosol. Pyruvate carboxylase (EC 6.4.1.1), encoded by WP_027400425.1.
- NAD+ + Dihydrolipoamide → H+ + NADH + Lipoamide in the cytosol. Pyruvate dehydrogenase (dihydrolipoamide dehydrogenase) reversible (EC 1.8.1.4), encoded by WP_027399403.1.

Gluconeogenesis
- H+ + Pyruvate + Lipoamide → CO2 + S-Acetyldihydrolipoamide in the cytosol. Pyruvate dehydrogenase (lipoamide) (EC 1.2.4.1), no gene assigned.
- CoA + S-Acetyldihydrolipoamide ⇌ Acetyl-CoA + Dihydrolipoamide in the cytosol. Pyruvate dehydrogenase (dihydrolipoamide) reversible (EC 2.3.1.12), no gene assigned.

Phenylalanine metabolism
- H2 + O2 + Phenylacetyl-CoA → 1,2-Dihydroxy-1,2-dihydrophenylacetyl-CoA in the cytosol. Phenylacetyl-CoA oxygenase/reductase, no gene assigned.

Propanoate metabolism
- ATP + Bicarbonate + Propanoyl-CoA → ADP + H+ + (S)-Methylmalonyl-CoA + Phosphate in the cytosol. Propionyl-CoA carboxylase (EC 6.4.1.3), encoded by WP_027400184.1.

Glyoxylate and dicarboxylate metabolism
- Glyoxylate + L-Serine ⇌ Glycine + Hydroxypyruvate in the cytosol. Serine-glyoxilate aminotransferase (EC 2.6.1.45), no gene assigned.

Sulfur metabolism
- 5 H+ + 3 NADPH + Sulfite → 3 H2O + Hydrogen sulfide + 3 NADP+ in the cytosol. Sulfite reductase (NADPH2) (EC 1.8.1.2), no gene assigned.

Cofactor and Prosthetic Group Metabolism
- Hydrogen peroxide + Reduced thioredoxin → 2 H2O + Oxidized thioredoxin in the cytosol. Hydrogen peroxide reductase (thioredoxin) (EC 1.11.1.16), encoded by (WP_027398755.1 and WP_027399014.1) or (WP_027399014.1 and WP_027399066.1).

Glycine, serine, alanine, and threonine metabolism
- L-Allo-threonine → Acetaldehyde + Glycine in the cytosol. L-allo-Threonine Aldolase (EC 4.1.2.5), encoded by WP_027399068.1.
- L-Threonine → Acetaldehyde + Glycine in the cytosol. Threonine aldolase (EC 4.1.2.5), encoded by WP_027399068.1.

ATP-driven transport
- ATP [cytosol] + H2O [cytosol] + L-Threonine [extracellular space] → ADP [cytosol] + H+ [cytosol] + Phosphate [cytosol] + L-Threonine [cytosol]. L-threonine transport via ABC system, encoded by WP_027398224.1 and WP_027398226.1 and WP_027398227.1 and WP_027398228.1 and WP_037372152.1.

Thiamine metabolism
- H2O + Thiamin → 4-Amino-5-hydroxymethyl-2-methylpyrimidine + 4-Methyl-5-(2-hydroxyethyl)-thiazole + H+ in the cytosol. Thiaminase (EC 3.5.99.2), no gene assigned.

Aminosugar metabolism
- H2O + UDP-N-acetyl-D-glucosamine → N-Acetyl-D-mannosamine + H+ + UDP in the cytosol. UDP-N-acetyl-D-glucosamine 2-epimerase (Hydrolysis) (EC 5.1.3.7), encoded by WP_027400281.1 or WP_027400287.1 or WP_027400447.1.